A KEGG organism pathway
Organism: Pseudomonas aeruginosa PAO1 (Prokaryotes > Bacteria > other Gammaproteobacteria > Pseudomonas) (part 1 of 2)
Genes are placed on KEGG's reference pathway by orthology. The organism may not use every step.

## Reaction sequence 1
1. L-Glutamate => L-Glutamyl-tRNA(Glu). tRNA(Glu) + L-Glutamate + ATP <=> L-Glutamyl-tRNA(Glu) + Diphosphate + AMP (R05578, EC 6.1.1.17). Catalysed by glutamyl-tRNA synthetase: gltX (PA3134).
2. L-Glutamyl-tRNA(Glu) => (S)-4-Amino-5-oxopentanoate. L-Glutamyl-tRNA(Glu) + NADPH + H+ <=> (S)-4-Amino-5-oxopentanoate + tRNA(Glu) + NADP+ (R04109, EC 1.2.1.70). Catalysed by glutamyl-tRNA reductase: hemA (PA4666).
3. (S)-4-Amino-5-oxopentanoate => 5-Aminolevulinate. 5-Aminolevulinate <=> (S)-4-Amino-5-oxopentanoate (R02272, EC 5.4.3.8). Catalysed by glutamate-1-semialdehyde 2,1-aminomutase: hemL (PA3977), PA4088, PA5523.
4. 5-Aminolevulinate => Porphobilinogen. 2 5-Aminolevulinate <=> Porphobilinogen + 2 H2O (R00036, EC 4.2.1.24). Catalysed by porphobilinogen synthase: hemB (PA5243).
5. Porphobilinogen => Hydroxymethylbilane. 4 Porphobilinogen + H2O <=> Hydroxymethylbilane + 4 Ammonia (R00084, EC 2.5.1.61). Catalysed by hydroxymethylbilane synthase: hemC (PA5260).
6. Hydroxymethylbilane => Uroporphyrinogen III. Hydroxymethylbilane <=> Uroporphyrinogen III + H2O (R03165, EC 4.2.1.75). Catalysed by uroporphyrinogen-III synthase: hemD (PA5259).
7. Uroporphyrinogen III => Coproporphyrinogen III. Uroporphyrinogen III <=> Coproporphyrinogen III + 4 CO2 (R03197, EC 4.1.1.37). Catalysed by uroporphyrinogen decarboxylase: hemE (PA5034).
8. Coproporphyrinogen III => Protoporphyrinogen IX. Coproporphyrinogen III + Oxygen <=> Protoporphyrinogen IX + 2 CO2 + 2 H2O (R03220, EC 1.3.3.3). Catalysed by coproporphyrinogen III oxidase: hemF (PA0024). Alternatively: Coproporphyrinogen III + 2 S-Adenosyl-L-methionine <=> Protoporphyrinogen IX + 2 CO2 + 2 L-Methionine + 2 5'-Deoxyadenosine (R06895, EC 1.3.98.3). Catalysed by oxygen-independent coproporphyrinogen III oxidase: hemN (PA1546).
9. Protoporphyrinogen IX => Protoporphyrin. Protoporphyrinogen IX + 3 Acceptor <=> Protoporphyrin + 3 Reduced acceptor (R12605, EC 1.3.99.-). Catalysed by protoporphyrinogen IX oxidase: PA0661.
10. Protoporphyrin => Heme. Protoporphyrin + Fe2+ <=> Heme + 2 H+ (R00310, EC 4.98.1.1). Catalysed by protoporphyrin/coproporphyrin ferrochelatase: hemH (PA4655).

## Reaction sequence 2
1. Cob(II)yrinate a,c diamide => Adenosyl cobyrinate a,c diamide. 2 ATP + 2 Cob(II)yrinate a,c diamide + [Reduced NADPH---hemoprotein reductase] <=> 2 Triphosphate + 2 Adenosyl cobyrinate a,c diamide + [Oxidized NADPH---hemoprotein reductase] (R12184, EC 2.5.1.17). Catalysed by cob(I)alamin adenosyltransferase: PA4399; cob(I)alamin adenosyltransferase: cobO (PA1272).
2. Adenosyl cobyrinate a,c diamide => Adenosyl cobyrinate hexaamide. Adenosyl cobyrinate a,c diamide + 4 L-Glutamine + 4 ATP + 4 H2O <=> Adenosyl cobyrinate hexaamide + 4 L-Glutamate + 4 Orthophosphate + 4 ADP (R05225, EC 6.3.5.10). Catalysed by adenosylcobyric acid synthase: cobQ (PA1277).
3. Adenosyl cobyrinate hexaamide => Adenosyl cobinamide. ATP + Adenosyl cobyrinate hexaamide + (R)-1-Aminopropan-2-ol <=> ADP + Orthophosphate + Adenosyl cobinamide (R07302, EC 6.3.1.10). Catalysed by cobalamin biosynthesis protein CobC: cobC (PA1276); adenosylcobinamide-phosphate synthase: cobD (PA1275).
4. Adenosyl cobinamide => Adenosyl cobinamide phosphate. Adenosyl cobinamide + ATP <=> Adenosyl cobinamide phosphate + ADP (R05221, EC 2.7.1.156). Catalysed by adenosylcobinamide kinase / adenosylcobinamide-phosphate guanylyltransferase: cobP (PA1278). Alternatively: Adenosyl cobinamide + GTP <=> Adenosyl cobinamide phosphate + GDP (R06558, EC 2.7.1.156). Catalysed by adenosylcobinamide kinase / adenosylcobinamide-phosphate guanylyltransferase: cobP.
* Alternative to steps 3-4: Adenosyl cobyrinate hexaamide => Adenosyl cobinamide phosphate. Adenosyl cobyrinate hexaamide + D-1-Aminopropan-2-ol O-phosphate + ATP <=> Adenosyl cobinamide phosphate + ADP + Orthophosphate (R06529, EC 6.3.1.10). Catalysed by cobalamin biosynthesis protein CobC: cobC; adenosylcobinamide-phosphate synthase: cobD.
5. Adenosyl cobinamide phosphate => Adenosine-GDP-cobinamide. Adenosyl cobinamide phosphate + GTP <=> Adenosine-GDP-cobinamide + Diphosphate (R05222, EC 2.7.7.62). Catalysed by adenosylcobinamide kinase / adenosylcobinamide-phosphate guanylyltransferase: cobP.
6. New starting compound: Dimethylbenzimidazole => N1-(5-Phospho-alpha-D-ribosyl)-5,6-dimethylbenzimidazole. Nicotinate D-ribonucleotide + Dimethylbenzimidazole <=> Nicotinate + N1-(5-Phospho-alpha-D-ribosyl)-5,6-dimethylbenzimidazole + H+ (R04148, EC 2.4.2.21). Catalysed by nicotinate-nucleotide--dimethylbenzimidazole phosphoribosyltransferase: cobU (PA1279).
7. N1-(5-Phospho-alpha-D-ribosyl)-5,6-dimethylbenzimidazole => alpha-Ribazole. N1-(5-Phospho-alpha-D-ribosyl)-5,6-dimethylbenzimidazole + H2O <=> alpha-Ribazole + Orthophosphate (R04594, EC 3.1.3.73). Catalysed by alpha-ribazole phosphatase: PA1280.
8. Adenosine-GDP-cobinamide + alpha-Ribazole => Cobamide coenzyme. Cobamide coenzyme + GMP <=> Adenosine-GDP-cobinamide + alpha-Ribazole (R05223, EC 2.7.8.26). Catalysed by adenosylcobinamide-GDP ribazoletransferase: cobV (PA1281).

## Reaction sequence 3
1. Malonyl-[acyl-carrier protein] => Malonyl-[acp] methyl ester. S-Adenosyl-L-methionine + Malonyl-[acyl-carrier protein] <=> S-Adenosyl-L-homocysteine + Malonyl-[acp] methyl ester (R09543, EC 2.1.1.197). Catalysed by malonyl-CoA O-methyltransferase: PA0503.
2. Malonyl-[acp] methyl ester => 3-Ketoglutaryl-[acp] methyl ester. Malonyl-[acp] methyl ester + Malonyl-[acyl-carrier protein] <=> 3-Ketoglutaryl-[acp] methyl ester + CO2 + Acyl-carrier protein (R10115, EC 2.3.1.179, 2.3.1.41). Catalysed by 3-oxoacyl-[acyl-carrier-protein] synthase I: PA0098, fabB (PA1609); 3-oxoacyl-[acyl-carrier-protein] synthase II: fabF2 (PA1373), fabF1 (PA2965).
3. 3-Ketoglutaryl-[acp] methyl ester => 3-Hydroxyglutaryl-[acp] methyl ester. 3-Ketoglutaryl-[acp] methyl ester + NADPH + H+ <=> 3-Hydroxyglutaryl-[acp] methyl ester + NADP+ (R10116, EC 1.1.1.100). Catalysed by 3-oxoacyl-[acyl-carrier protein] reductase: PA0182, PA1470, fabG (PA2967), PA4089, speA (PA4389), PA4786, PA5524.
4. 3-Hydroxyglutaryl-[acp] methyl ester => Enoylglutaryl-[acp] methyl ester. 3-Hydroxyglutaryl-[acp] methyl ester <=> Enoylglutaryl-[acp] methyl ester + H2O (R10117, EC 4.2.1.59). Catalysed by 3-hydroxyacyl-[acyl-carrier-protein] dehydratase: fabZ (PA3645).
5. Enoylglutaryl-[acp] methyl ester => Glutaryl-[acp] methyl ester. Enoylglutaryl-[acp] methyl ester + NADPH + H+ <=> Glutaryl-[acp] methyl ester + NADP+ (R10118, EC 1.3.1.10). Catalysed by enoyl-[acyl-carrier protein] reductase I: fabI (PA1806).
6. Glutaryl-[acp] methyl ester => 3-Ketopimeloyl-[acp] methyl ester. Glutaryl-[acp] methyl ester + Malonyl-[acyl-carrier protein] <=> 3-Ketopimeloyl-[acp] methyl ester + CO2 + Acyl-carrier protein (R10119, EC 2.3.1.179, 2.3.1.41). Catalysed by 3-oxoacyl-[acyl-carrier-protein] synthase I: PA0098, fabB; 3-oxoacyl-[acyl-carrier-protein] synthase II: fabF2, fabF1.
7. 3-Ketopimeloyl-[acp] methyl ester => 3-Hydroxypimeloyl-[acp] methyl ester. 3-Ketopimeloyl-[acp] methyl ester + NADPH + H+ <=> 3-Hydroxypimeloyl-[acp] methyl ester + NADP+ (R10120, EC 1.1.1.100). Catalysed by 3-oxoacyl-[acyl-carrier protein] reductase: PA0182, PA1470, fabG, PA4089, speA, PA4786, PA5524.
8. 3-Hydroxypimeloyl-[acp] methyl ester => Enoylpimeloyl-[acp] methyl ester. 3-Hydroxypimeloyl-[acp] methyl ester <=> Enoylpimeloyl-[acp] methyl ester + H2O (R10121, EC 4.2.1.59). Catalysed by 3-hydroxyacyl-[acyl-carrier-protein] dehydratase: fabZ.
9. Enoylpimeloyl-[acp] methyl ester => Pimeloyl-[acyl-carrier protein] methyl ester. Enoylpimeloyl-[acp] methyl ester + NADPH + H+ <=> Pimeloyl-[acyl-carrier protein] methyl ester + NADP+ (R10122, EC 1.3.1.10). Catalysed by enoyl-[acyl-carrier protein] reductase I: fabI.
10. Pimeloyl-[acyl-carrier protein] methyl ester => Pimeloyl-[acyl-carrier protein]. Pimeloyl-[acyl-carrier protein] methyl ester + H2O <=> Pimeloyl-[acyl-carrier protein] + Methanol (R09725, EC 3.1.1.85). Catalysed by pimeloyl-[acyl-carrier protein] methyl ester esterase: PA0502.

## Reaction sequence 4
1. GTP => 2,5-Diamino-6-(5-phospho-D-ribosylamino)pyrimidin-4(3H)-one. GTP + 4 H2O <=> Formate + 2,5-Diamino-6-(5-phospho-D-ribosylamino)pyrimidin-4(3H)-one + 2 Orthophosphate (R00425, EC 3.5.4.25). Catalysed by GTP cyclohydrolase II: ribA (PA4047); 3,4-dihydroxy 2-butanone 4-phosphate synthase / GTP cyclohydrolase II: ribB (PA4054).
2. 2,5-Diamino-6-(5-phospho-D-ribosylamino)pyrimidin-4(3H)-one => 5-Amino-6-(5'-phosphoribosylamino)uracil. 2,5-Diamino-6-(5-phospho-D-ribosylamino)pyrimidin-4(3H)-one + H2O <=> 5-Amino-6-(5'-phosphoribosylamino)uracil + Ammonia (R03459, EC 3.5.4.26). Catalysed by diaminohydroxyphosphoribosylaminopyrimidine deaminase / 5-amino-6-(5-phosphoribosylamino)uracil reductase: ribD (PA4056).
3. 5-Amino-6-(5'-phosphoribosylamino)uracil => 5-Amino-6-(5'-phospho-D-ribitylamino)uracil. 5-Amino-6-(5'-phospho-D-ribitylamino)uracil + NADP+ <=> 5-Amino-6-(5'-phosphoribosylamino)uracil + NADPH + H+ (R03458, EC 1.1.1.193). Catalysed by diaminohydroxyphosphoribosylaminopyrimidine deaminase / 5-amino-6-(5-phosphoribosylamino)uracil reductase: ribD.
4. 5-Amino-6-(5'-phospho-D-ribitylamino)uracil => 5-Amino-6-(1-D-ribitylamino)uracil. 5-Amino-6-(5'-phospho-D-ribitylamino)uracil + H2O <=> 5-Amino-6-(1-D-ribitylamino)uracil + Orthophosphate (R07280, EC 3.1.3.104). Catalysed by FMN hydrolase / 5-amino-6-(5-phospho-D-ribitylamino)uracil phosphatase: PA5281.
5. New starting compound: D-Ribulose 5-phosphate => L-3,4-Dihydroxybutan-2-one 4-phosphate. D-Ribulose 5-phosphate <=> L-3,4-Dihydroxybutan-2-one 4-phosphate + Formate (R07281, EC 4.1.99.12). Catalysed by 3,4-dihydroxy 2-butanone 4-phosphate synthase / GTP cyclohydrolase II: ribB.
6. 5-Amino-6-(1-D-ribitylamino)uracil + L-3,4-Dihydroxybutan-2-one 4-phosphate => 6,7-Dimethyl-8-(D-ribityl)lumazine. 5-Amino-6-(1-D-ribitylamino)uracil + L-3,4-Dihydroxybutan-2-one 4-phosphate <=> 6,7-Dimethyl-8-(D-ribityl)lumazine + 2 H2O + Orthophosphate (R04457, EC 2.5.1.78). Catalysed by 6,7-dimethyl-8-ribityllumazine synthase: ribE (PA4053).
7. 6,7-Dimethyl-8-(D-ribityl)lumazine => Riboflavin. 2 6,7-Dimethyl-8-(D-ribityl)lumazine <=> Riboflavin + 5-Amino-6-(1-D-ribitylamino)uracil (R00066, EC 2.5.1.9). Catalysed by riboflavin synthase: ribC (PA4055).
8. Riboflavin => FMN. ATP + Riboflavin <=> ADP + FMN (R00549, EC 2.7.1.26). Catalysed by riboflavin kinase / FMN adenylyltransferase: ribF (PA4561).
9. FMN => FAD. ATP + FMN <=> Diphosphate + FAD (R00161, EC 2.7.7.2). Catalysed by riboflavin kinase / FMN adenylyltransferase: ribF.

## Reaction sequence 5
1. Chorismate <=> 4-Hydroxybenzoate. 4-Hydroxybenzoate + Pyruvate <=> Chorismate (R01302, EC 4.1.3.40). Catalysed by chorismate lyase: PA5357.
2. 4-Hydroxybenzoate + all-trans-Polyprenyl diphosphate => 4-Hydroxy-3-polyprenylbenzoate. all-trans-Polyprenyl diphosphate + 4-Hydroxybenzoate <=> 4-Hydroxy-3-polyprenylbenzoate + Diphosphate (R05000, EC 2.5.1.39). Catalysed by 4-hydroxybenzoate polyprenyltransferase: ubiA (PA5358).
3. 4-Hydroxy-3-polyprenylbenzoate => 2-Polyprenylphenol. 2-Polyprenylphenol + CO2 <=> 4-Hydroxy-3-polyprenylbenzoate (R04985, EC 4.1.1.98). Catalysed by 4-hydroxy-3-polyprenylbenzoate decarboxylase: PA5237; flavin prenyltransferase: PA4019.
4. 2-Polyprenylphenol => 2-Polyprenyl-6-hydroxyphenol. 2-Polyprenylphenol + NADPH + H+ + Oxygen <=> 2-Polyprenyl-6-hydroxyphenol + NADP+ + H2O (R08768, EC 1.14.13.240). Catalysed by 2-polyprenylphenol 6-hydroxylase: PA5221.
5. 2-Polyprenyl-6-hydroxyphenol => 2-Polyprenyl-6-methoxyphenol. 2-Polyprenyl-6-hydroxyphenol + S-Adenosyl-L-methionine <=> 2-Polyprenyl-6-methoxyphenol + S-Adenosyl-L-homocysteine (R08769, EC 2.1.1.222). Catalysed by 2-polyprenyl-6-hydroxyphenyl methylase / 3-demethylubiquinone-9 3-methyltransferase: ubiG (PA3171).
6. 2-Polyprenyl-6-methoxyphenol => 2-Methoxy-6-all-trans-polyprenyl-1,4-benzoquinol. 2-Polyprenyl-6-methoxyphenol + Oxygen <=> 2-Methoxy-6-all-trans-polyprenyl-1,4-benzoquinol + H2O (R12658, EC 1.14.13.-). Catalysed by 2-octaprenyl-6-methoxyphenol hydroxylase: ubiH (PA5223).
7. 2-Methoxy-6-all-trans-polyprenyl-1,4-benzoquinol => 5-Methoxy-2-methyl-3-(all-trans-polyprenyl)benzene-1,4-diol. S-Adenosyl-L-methionine + 2-Methoxy-6-all-trans-polyprenyl-1,4-benzoquinol <=> S-Adenosyl-L-homocysteine + 5-Methoxy-2-methyl-3-(all-trans-polyprenyl)benzene-1,4-diol (R09737, EC 2.1.1.201). Catalysed by demethylmenaquinone methyltransferase / 2-methoxy-6-polyprenyl-1,4-benzoquinol methylase: ubiE (PA5063).
8. 5-Methoxy-2-methyl-3-(all-trans-polyprenyl)benzene-1,4-diol => 3-Demethylubiquinol. 5-Methoxy-2-methyl-3-(all-trans-polyprenyl)benzene-1,4-diol + Reduced acceptor + Oxygen <=> 3-Demethylubiquinol + Acceptor + H2O (R12067, EC 1.14.99.60). Catalysed by 3-demethoxyubiquinol 3-hydroxylase: PA0655.
9. 3-Demethylubiquinol => Ubiquinol. S-Adenosyl-L-methionine + 3-Demethylubiquinol <=> S-Adenosyl-L-homocysteine + Ubiquinol (R12657, EC 2.1.1.64). Catalysed by 2-polyprenyl-6-hydroxyphenyl methylase / 3-demethylubiquinone-9 3-methyltransferase: ubiG.

## Reaction sequence 6
1. L-Glutamyl-tRNA(Glu) => (S)-4-Amino-5-oxopentanoate. Reaction R04109 (hemA), as in step 2 of reaction sequence 1.
2. (S)-4-Amino-5-oxopentanoate => 5-Aminolevulinate. Reaction R02272 (hemL, PA4088, PA5523), as in step 3 of reaction sequence 1.
3. 5-Aminolevulinate => Porphobilinogen. Reaction R00036 (hemB), as in step 4 of reaction sequence 1.
4. Porphobilinogen => Hydroxymethylbilane. Reaction R00084 (hemC), as in step 5 of reaction sequence 1.
5. Hydroxymethylbilane => Uroporphyrinogen III. Reaction R03165 (hemD), as in step 6 of reaction sequence 1.
6. Uroporphyrinogen III => Precorrin 2. 2 S-Adenosyl-L-methionine + Uroporphyrinogen III <=> 2 S-Adenosyl-L-homocysteine + Precorrin 2 (R03194, EC 2.1.1.107). Catalysed by uroporphyrin-III C-methyltransferase / precorrin-2 dehydrogenase / sirohydrochlorin ferrochelatase: cysG (PA2611); uroporphyrin-III C-methyltransferase: PA0510, cobA (PA1778); uroporphyrin-III C-methyltransferase: PA5258.
7. Precorrin 2 => Sirohydrochlorin. Precorrin 2 + NAD+ <=> Sirohydrochlorin + NADH + H+ (R03947, EC 1.3.1.76). Catalysed by uroporphyrin-III C-methyltransferase / precorrin-2 dehydrogenase / sirohydrochlorin ferrochelatase: cysG.
8. Sirohydrochlorin => Siroheme. Siroheme + 2 H+ <=> Fe2+ + Sirohydrochlorin (R02864, EC 4.99.1.4). Catalysed by uroporphyrin-III C-methyltransferase / precorrin-2 dehydrogenase / sirohydrochlorin ferrochelatase: cysG.

## Reaction sequence 7
1. Chorismate <=> 4-Hydroxybenzoate. Reaction R01302 (PA5357), as in step 1 of reaction sequence 5.
2. 4-Hydroxybenzoate + all-trans-Polyprenyl diphosphate => 4-Hydroxy-3-polyprenylbenzoate. Reaction R05000 (ubiA), as in step 2 of reaction sequence 5.
3. 4-Hydroxy-3-polyprenylbenzoate => 2-Polyprenylphenol. Reaction R04985 (PA5237, PA4019), as in step 3 of reaction sequence 5.
4. 2-Polyprenylphenol => 2-Polyprenyl-6-hydroxyphenol. 2-Polyprenylphenol + Prephenate + Acceptor <=> 2-Polyprenyl-6-hydroxyphenol + Phenylpyruvate + CO2 + Reduced acceptor (R13439, EC 1.97.1.15). Catalysed by 2-(all-trans-polyprenyl)phenol 6-hydroxylase (prephenate) UbiU: PA3913; 2-(all-trans-polyprenyl)phenol 6-hydroxylase (prephenate) UbiV: PA3912.
5. 2-Polyprenyl-6-hydroxyphenol => 2-Polyprenyl-6-methoxyphenol. Reaction R08769 (ubiG), as in step 5 of reaction sequence 5.
6. 2-Polyprenyl-6-methoxyphenol => 2-Methoxy-6-all-trans-polyprenyl-1,4-benzoquinol. 2-Polyprenyl-6-methoxyphenol + Prephenate + Acceptor <=> 2-Methoxy-6-all-trans-polyprenyl-1,4-benzoquinol + Phenylpyruvate + CO2 + Reduced acceptor (R13440, EC 1.97.1.15). Catalysed by 2-(all-trans-polyprenyl)phenol 6-hydroxylase (prephenate) UbiU: PA3913; 2-(all-trans-polyprenyl)phenol 6-hydroxylase (prephenate) UbiV: PA3912.
7. 2-Methoxy-6-all-trans-polyprenyl-1,4-benzoquinol => 5-Methoxy-2-methyl-3-(all-trans-polyprenyl)benzene-1,4-diol. Reaction R09737 (ubiE), as in step 7 of reaction sequence 5.
8. 5-Methoxy-2-methyl-3-(all-trans-polyprenyl)benzene-1,4-diol => 3-Demethylubiquinol. 5-Methoxy-2-methyl-3-(all-trans-polyprenyl)benzene-1,4-diol + Prephenate + Acceptor <=> 3-Demethylubiquinol + Phenylpyruvate + CO2 + Reduced acceptor (R13441, EC 1.97.1.15). Catalysed by 2-(all-trans-polyprenyl)phenol 6-hydroxylase (prephenate) UbiU: PA3913; 2-(all-trans-polyprenyl)phenol 6-hydroxylase (prephenate) UbiV: PA3912.
9. 3-Demethylubiquinol => Ubiquinol. Reaction R12657 (ubiG), as in step 9 of reaction sequence 5.

## Reaction sequence 8 (genes listed for only part of it)
1. GTP => Formamidopyrimidine nucleoside triphosphate. GTP + H2O <=> Formamidopyrimidine nucleoside triphosphate (R00428, EC 3.5.4.16). Catalysed by GTP cyclohydrolase IA: folE2 (PA1674), folE1 (PA3438); GTP cyclohydrolase IB: PA5539.
2. Formamidopyrimidine nucleoside triphosphate => 2,5-Diaminopyrimidine nucleoside triphosphate. Formamidopyrimidine nucleoside triphosphate + H2O <=> 2,5-Diaminopyrimidine nucleoside triphosphate + Formate (R05046, EC 3.5.4.16). Catalysed by GTP cyclohydrolase IA: folE2, folE1; GTP cyclohydrolase IB: PA5539.
3. 2,5-Diaminopyrimidine nucleoside triphosphate <=> 2,5-Diamino-6-(5'-triphosphoryl-3',4'-trihydroxy-2'-oxopentyl)-amino-4-oxopyrimidine (R05048, EC 3.5.4.16). Catalysed by GTP cyclohydrolase IA: folE2, folE1; GTP cyclohydrolase IB: PA5539.
4. 2,5-Diamino-6-(5'-triphosphoryl-3',4'-trihydroxy-2'-oxopentyl)-amino-4-oxopyrimidine => 7,8-Dihydroneopterin 3'-triphosphate. 7,8-Dihydroneopterin 3'-triphosphate + H2O <=> 2,5-Diamino-6-(5'-triphosphoryl-3',4'-trihydroxy-2'-oxopentyl)-amino-4-oxopyrimidine (R04639, EC 3.5.4.16). Catalysed by GTP cyclohydrolase IA: folE2, folE1; GTP cyclohydrolase IB: PA5539.
5. 7,8-Dihydroneopterin 3'-triphosphate => Dihydroneopterin phosphate. Reaction R04638. No gene is listed for this step.
6. Dihydroneopterin phosphate => 7,8-Dihydroneopterin. Reaction R04621. No gene is listed for this step.
* Alternative to steps 5-6: 7,8-Dihydroneopterin 3'-triphosphate => 7,8-Dihydroneopterin. 7,8-Dihydroneopterin 3'-triphosphate + 3 H2O <=> 7,8-Dihydroneopterin + 3 Orthophosphate (R04620, EC 3.1.3.1). Catalysed by alkaline phosphatase: phoA (PA3296); alkaline phosphatase D: eddA (PA3910).
7. 7,8-Dihydroneopterin => 6-(Hydroxymethyl)-7,8-dihydropterin. 7,8-Dihydroneopterin <=> Glycolaldehyde + 6-(Hydroxymethyl)-7,8-dihydropterin (R03504, EC 4.1.2.25). Catalysed by 7,8-dihydroneopterin aldolase/epimerase/oxygenase: folB (PA0582).
8. 6-(Hydroxymethyl)-7,8-dihydropterin => 6-Hydroxymethyl-7,8-dihydropterin diphosphate. ATP + 6-(Hydroxymethyl)-7,8-dihydropterin <=> AMP + 6-Hydroxymethyl-7,8-dihydropterin diphosphate (R03503, EC 2.7.6.3). Catalysed by 2-amino-4-hydroxy-6-hydroxymethyldihydropteridine diphosphokinase: PA0583, folK (PA4728).
9. From the product of step 7: 6-(Hydroxymethyl)-7,8-dihydropterin => Dihydropteroate. 6-(Hydroxymethyl)-7,8-dihydropterin + 4-Aminobenzoate <=> Dihydropteroate + H2O (R03066, EC 2.5.1.15). Catalysed by dihydropteroate synthase: folP (PA4750).
10. From the product of step 8: 6-Hydroxymethyl-7,8-dihydropterin diphosphate => Dihydropteroate. 6-Hydroxymethyl-7,8-dihydropterin diphosphate + 4-Aminobenzoate <=> Diphosphate + Dihydropteroate (R03067, EC 2.5.1.15). Catalysed by dihydropteroate synthase: folP.
11. Dihydropteroate => Dihydrofolate. ATP + Dihydropteroate + L-Glutamate <=> ADP + Orthophosphate + Dihydrofolate (R02237, EC 6.3.2.12, 6.3.2.17). Catalysed by dihydrofolate synthase / folylpolyglutamate synthase: folC (PA3111).
12. Dihydrofolate <=> Tetrahydrofolate. Tetrahydrofolate + NAD+ <=> Dihydrofolate + NADH + H+ (R00936, EC 1.5.1.3). Catalysed by dihydrofolate reductase: folA (PA0350). Alternatively: Tetrahydrofolate + NADP+ <=> Dihydrofolate + NADPH + H+ (R00939, EC 1.5.1.3). Catalysed by dihydrofolate reductase: folA.

## Reaction sequence 9
1. L-Aspartate => Iminoaspartate. L-Aspartate + Oxygen <=> Iminoaspartate + Hydrogen peroxide (R00481, EC 1.4.3.16). Catalysed by L-aspartate oxidase: nadB (PA0761). Alternatively: L-Aspartate + NAD+ <=> Iminoaspartate + NADH + H+ (R07410, EC 1.4.1.21). Catalysed by aspartate dehydrogenase: PA3505. Alternatively: L-Aspartate + NADP+ <=> Iminoaspartate + NADPH + H+ (R07407, EC 1.4.1.21). Catalysed by aspartate dehydrogenase: PA3505.
2. Iminoaspartate => Quinolinate. Quinolinate + 2 H2O + Orthophosphate <=> Iminoaspartate + Glycerone phosphate (R04292, EC 2.5.1.72). Catalysed by quinolinate synthase: nadA (PA1004).
3. Quinolinate => Nicotinate D-ribonucleotide. Nicotinate D-ribonucleotide + Diphosphate + CO2 <=> Quinolinate + 5-Phospho-alpha-D-ribose 1-diphosphate (R03348, EC 2.4.2.19). Catalysed by nicotinate-nucleotide pyrophosphorylase (carboxylating): nadC (PA4524).
4. Nicotinate D-ribonucleotide => Deamino-NAD+. ATP + Nicotinate D-ribonucleotide <=> Diphosphate + Deamino-NAD+ (R03005, EC 2.7.7.18). Catalysed by nicotinate-nucleotide adenylyltransferase: nadD (PA4006).
5. Deamino-NAD+ => NAD+. ATP + Deamino-NAD+ + Ammonia <=> AMP + Diphosphate + NAD+ (R00189, EC 6.3.1.5). Catalysed by NAD+ synthase: nadE (PA4920).

## Reaction sequence 10
1. D-Erythrose 4-phosphate <=> 4-Phospho-D-erythronate. D-Erythrose 4-phosphate + NAD+ + H2O <=> 4-Phospho-D-erythronate + NADH + H+ (R01825, EC 1.2.1.72). Catalysed by D-erythrose 4-phosphate dehydrogenase: epd (PA0551).
2. 4-Phospho-D-erythronate <=> 2-Oxo-3-hydroxy-4-phosphobutanoate. 4-Phospho-D-erythronate + NAD+ <=> 2-Oxo-3-hydroxy-4-phosphobutanoate + NADH + H+ (R04210, EC 1.1.1.290). Catalysed by erythronate-4-phosphate dehydrogenase: pdxB (PA1375).
3. 2-Oxo-3-hydroxy-4-phosphobutanoate <=> O-Phospho-4-hydroxy-L-threonine. O-Phospho-4-hydroxy-L-threonine + 2-Oxoglutarate <=> 2-Oxo-3-hydroxy-4-phosphobutanoate + L-Glutamate (R05085, EC 2.6.1.52). Catalysed by phosphoserine aminotransferase: serC (PA3167).
4. O-Phospho-4-hydroxy-L-threonine => 2-Amino-3-oxo-4-phosphonooxybutyrate. O-Phospho-4-hydroxy-L-threonine + NAD+ <=> 2-Amino-3-oxo-4-phosphonooxybutyrate + NADH + H+ (R05681, EC 1.1.1.262). Catalysed by 4-hydroxythreonine-4-phosphate dehydrogenase: pdxA (PA0593), PA2212.
5. 2-Amino-3-oxo-4-phosphonooxybutyrate => 3-Amino-2-oxopropyl phosphate. 2-Amino-3-oxo-4-phosphonooxybutyrate <=> 3-Amino-2-oxopropyl phosphate + CO2 (R07406, EC 1.1.1.262). Catalysed by 4-hydroxythreonine-4-phosphate dehydrogenase: pdxA, PA2212.
6. 3-Amino-2-oxopropyl phosphate => Pyridoxine phosphate. 3-Amino-2-oxopropyl phosphate + 1-Deoxy-D-xylulose 5-phosphate <=> Pyridoxine phosphate + Orthophosphate + 2 H2O (R05838, EC 2.6.99.2). Catalysed by pyridoxine 5-phosphate synthase: pdxJ (PA0773).
7. Pyridoxine phosphate => Pyridoxal phosphate. Pyridoxine phosphate + Oxygen <=> Hydrogen peroxide + Pyridoxal phosphate (R00278, EC 1.4.3.5). Catalysed by pyridoxamine 5'-phosphate oxidase: pdxH (PA1049).

## Reaction sequence 11
1. UMP <=> UDP. ATP + UMP <=> ADP + UDP (R00158, EC 2.7.4.22). Catalysed by uridylate kinase: pyrH (PA3654).
2. UDP <=> UTP. ATP + UDP <=> ADP + UTP (R00156, EC 2.7.4.6). Catalysed by nucleoside-diphosphate kinase: ndk (PA3807).
3. UTP => CTP. ATP + UTP + Ammonia <=> ADP + Orthophosphate + CTP (R00571, EC 6.3.4.2). Catalysed by CTP synthase: pyrG (PA3637). Alternatively: ATP + UTP + L-Glutamine + H2O <=> ADP + Orthophosphate + CTP + L-Glutamate (R00573, EC 6.3.4.2). Catalysed by CTP synthase: pyrG.
4. CTP <=> CDP. ATP + CDP <=> ADP + CTP (R00570, EC 2.7.4.6). Catalysed by nucleoside-diphosphate kinase: ndk.

## Reaction sequence 12
1. L-Valine <=> 3-Methyl-2-oxobutanoic acid. L-Valine + 2-Oxoglutarate <=> 3-Methyl-2-oxobutanoic acid + L-Glutamate (R01214, EC 2.6.1.42). Catalysed by branched-chain amino acid aminotransferase: ilvE (PA5013).
2. 3-Methyl-2-oxobutanoic acid => 2-Dehydropantoate. 5,10-Methylenetetrahydrofolate + 3-Methyl-2-oxobutanoic acid + H2O <=> Tetrahydrofolate + 2-Dehydropantoate (R01226, EC 2.1.2.11). Catalysed by 3-methyl-2-oxobutanoate hydroxymethyltransferase: PA1598, panB (PA4729).
3. 2-Dehydropantoate => (R)-Pantoate. (R)-Pantoate + NADP+ <=> 2-Dehydropantoate + NADPH + H+ (R02472, EC 1.1.1.169). Catalysed by 2-dehydropantoate 2-reductase: PA1752, panE (PA4397).
4. New starting compound: L-Aspartate => beta-Alanine. L-Aspartate <=> beta-Alanine + CO2 (R00489, EC 4.1.1.11). Catalysed by aspartate 1-decarboxylase: panD (PA4731).
5. (R)-Pantoate + beta-Alanine => Pantothenate. ATP + (R)-Pantoate + beta-Alanine <=> AMP + Diphosphate + Pantothenate (R02473, EC 6.3.2.1). Catalysed by pantoate--beta-alanine ligase: panC (PA4730).

## Reaction sequence 13
1. Pantothenate => D-4'-Phosphopantothenate. ATP + Pantothenate <=> ADP + D-4'-Phosphopantothenate (R03018, EC 2.7.1.33). Catalysed by type III pantothenate kinase: PA4279.
2. D-4'-Phosphopantothenate => (R)-4'-Phosphopantothenoyl-L-cysteine. CTP + D-4'-Phosphopantothenate + L-Cysteine <=> CMP + Diphosphate + (R)-4'-Phosphopantothenoyl-L-cysteine (R04231, EC 6.3.2.5). Catalysed by phosphopantothenoylcysteine decarboxylase / phosphopantothenate---cysteine ligase: coaC (PA5320).

Name of this pathway: Biosynthesis of cofactors - Pseudomonas aeruginosa PAO1
KEGG pathway pae01240
Class: Pathway map
